1267754.3 (emmamglass/Bacterial_Pathogens_GENRE_Database): Fatty acid biosynthesis
Organism: Corynebacterium urealyticum DSM 7111
36 reactions and 16 genes.
The model file names no subsystems; reactions are grouped by the subsystem or pathway that their identifiers have in BiGG, VMH, KEGG or MetaCyc, so a group may be only a fragment of its pathway.
Gene identifiers with a prefix, such as cur:cu1339, appear to be sequence matches in KEGG and can belong to other species.

1. Acyl-Coenzyme A Ligase (rxn37337_c), EC 6.2.1.3
   CoA + Palmitate + ATP → Palmitoyl-CoA + PPi + AMP + H+  (cytosol)
   Genes: cur:cu1339 or ssg:Selsp_0274 or pcay:FRD00_02415 or hmo:HM1_0197 or chy:CHY_0437 or dgi:Desgi_4017 or cur:cu0212 or saf:SULAZ_0882 or afg:AFULGI_00011250 or cua:CU7111_1823 or lpil:LIP_0167

2. 3-Oxo-Dodecanoyl-[Acyl-Carrier Protein] Reductase (rxn38489_c), EC 1.1.1.100, 2.3.1.85, 2.3.1.86
   D-3-Hydroxydodecanoyl-[acp] + NADP ⇌ 3-oxododecanoyl-acp + NADPH  (cytosol)
   Genes: csan:E3227_01635 or sma:SAVERM_7259 or cur:cu1136

3. 3-oxo-dodecanoyl-[acyl-carrier protein] synthase (rxn38487_c), EC 2.3.1.179, 2.3.1.180, 2.3.1.41
   Decanoyl-ACP + Malonyl-acyl-carrierprotein- ⇌ CO2 + 3-oxododecanoyl-acp + ACP  (cytosol)
   Genes: csan:E3227_01635

4. 3-oxoacyl-[acyl-carrier-protein] synthase (rxn31276_c), EC 2.3.1.179, 2.3.1.180, 2.3.1.41
   Myristoyl-ACP + Malonyl-acyl-carrierprotein- ⇌ 3-oxohexadecanoyl-acp + ACP + CO2  (cytosol)
   Genes: csan:E3227_01635

5. (3R)-3-Hydroxypalmitoyl-[acyl-carrier-protein]:NADP+ oxidoreductase (rxn31257_c), EC 1.1.1.100, 2.3.1.85, 2.3.1.86
   R-3-hydroxypalmitoyl-acyl-carrierprotein- + NADP + 2 H+ ⇌ NADPH + 3-oxohexadecanoyl-acp  (cytosol)
   Genes: csan:E3227_01635 or sma:SAVERM_7259 or cur:cu1136

6. Acetoacetyl-[Acyl-Carrier Protein] Synthase (rxn37965_c), EC 2.3.1.179, 2.3.1.180, 2.3.1.41
   Acetyl-ACP + Malonyl-acyl-carrierprotein- ⇌ Acetoacetyl-ACP + CO2 + ACP  (cytosol)
   Genes: csan:E3227_01635

7. (3R)-3-Hydroxybutanoyl-[acyl-carrier protein]:NADP+ oxidoreductase (rxn31254_c), EC 1.1.1.100, 2.3.1.85, 2.3.1.86
   (R)-3-Hydroxybutanoyl-[acyl-carrier protein] + NADP ⇌ NADPH + Acetoacetyl-ACP  (cytosol)
   Genes: csan:E3227_01635 or sma:SAVERM_7259 or cur:cu1136

8. 3-Oxoacyl-[Acyl-Carrier-Protein] Synthase Homolog (rxn30096_c), EC 2.3.1.-, 2.3.1.179, 2.3.1.41
   hexadecanoyl-acp + H+ + Malonyl-acyl-carrierprotein- ⇌ 3-Oxostearoyl-[acp] + CO2 + ACP  (cytosol)
   Genes: csan:E3227_01635

9. Beta-Ketoacyl-Acp Synthetase (rxn38490_c), EC 2.3.1.179, 2.3.1.180, 2.3.1.41
   Dodecanoyl-ACP + Malonyl-acyl-carrierprotein- ⇌ CO2 + 3-oxotetradecanoyl-acp + ACP  (cytosol)
   Genes: csan:E3227_01635

10. 3-Oxo-Meristoyl-[Acyl-Carrier Protein] Reductase (rxn38492_c), EC 1.1.1.100, 2.3.1.85, 2.3.1.86
   HMA + NADP ⇌ 3-oxotetradecanoyl-acp + NADPH  (cytosol)
   Genes: csan:E3227_01635 or sma:SAVERM_7259 or cur:cu1136

11. FabD (rxn30156_c), EC 2.3.1.39, 2.3.1.85, 2.3.1.86
   Malonyl-CoA + H+ + ACP ⇌ CoA + Malonyl-acyl-carrierprotein-  (cytosol)
   Genes: csan:E3227_01635

12. 3-oxo-decanoyl-[acyl-carrier protein] synthase (rxn38486_c), EC 2.3.1.179, 2.3.1.180, 2.3.1.41
   Octanoyl-ACP + Malonyl-acyl-carrierprotein- ⇌ 3-oxodecanoyl-acp + CO2 + ACP  (cytosol)
   Genes: csan:E3227_01635

13. (3R)-3-Hydroxydecanoyl-[acyl-carrier-protein]:NADP+ oxidoreductase (rxn31255_c), EC 1.1.1.100, 2.3.1.85, 2.3.1.86
   (R)-3-Hydroxydecanoyl-[acyl-carrier protein] + NADP ⇌ NADPH + H+ + 3-oxodecanoyl-acp  (cytosol)
   Genes: csan:E3227_01635 or sma:SAVERM_7259 or cur:cu1136

14. 3-oxoacyl-[acyl-carrier-protein] synthase III, beta-ketoacyl-ACP synthase III / 3-ketoacyl-acyl carrier protein synthase III (KAS III) (rxn31225_c), EC 2.3.1.179, 2.3.1.180, 2.3.1.38
   Acetyl-CoA + ACP ⇌ CoA + Acetyl-ACP  (cytosol)
   Genes: csan:E3227_01635

15. 3-oxo-hexanoyl-[acyl-carrier protein] synthase (rxn38482_c), EC 2.3.1.179, 2.3.1.180, 2.3.1.41
   Butyryl-ACP + Malonyl-acyl-carrierprotein- ⇌ 3-Oxohexanoyl-[acp] + CO2 + ACP  (cytosol)
   Genes: csan:E3227_01635

16. 3-Hydroxyhexanoyl-[Acyl-Carrier Protein] Reductase (rxn38484_c), EC 1.1.1.100, 2.3.1.85, 2.3.1.86
   NADP + D-3-Hydroxyhexanoyl-[acp] ⇌ NADPH + 3-Oxohexanoyl-[acp]  (cytosol)
   Genes: csan:E3227_01635 or sma:SAVERM_7259 or cur:cu1136

17. 3-oxo-octanoyl-[acyl-carrier protein] synthase (rxn38485_c), EC 2.3.1.179, 2.3.1.180, 2.3.1.41
   H+ + Hexanoyl-ACP + Malonyl-acyl-carrierprotein- ⇌ CO2 + 3-oxooctanoyl-acp + ACP  (cytosol)
   Genes: csan:E3227_01635

18. (3R)-3-Hydroxyoctanoyl-[acyl-carrier-protein]:NADP+ oxidoreductase (rxn31256_c), EC 1.1.1.100, 2.3.1.85, 2.3.1.86
   (R)-3-Hydroxyoctanoyl-[acyl-carrier protein] + NADP ⇌ 3-oxooctanoyl-acp + NADPH + H+  (cytosol)
   Genes: csan:E3227_01635 or sma:SAVERM_7259 or cur:cu1136

19. 3-oxoacyl-[acyl-carrier-protein] reductase (rxn30175_c), EC 1.1.1.100
   NADPH + H+ + 3-Oxostearoyl-[acp] ⇌ NADP + 3-Hydroxystearoyl-[acp]  (cytosol)
   Genes: csan:E3227_01635 or sma:SAVERM_7259 or cur:cu1136

20. 3-Hydroxyacyl-Thioester Dehydratase (rxn30140_c), EC 4.2.1.-
   3-Hydroxystearoyl-[acp] ⇌ (2E)-Octadecenoyl-[acp] + H2O  (cytosol)
   Genes: csan:E3227_01635

21. Trans-Octadec-2-Enoyl-[Acyl-Carrier-Protein] Reductase (rxn25720_c), EC 1.3.1.-, 1.3.1.9
   Stearoyl-[acyl-carrier protein] + NAD ⇌ NADH + H+ + (2E)-Octadecenoyl-[acp]  (cytosol)
   Genes: csan:E3227_01635

22. Trans Dodec-2-Enoyl-[Acp] Reductase (rxn25749_c), EC 1.3.1.9, 2.3.1.86
   Dodecanoyl-ACP + NAD ⇌ (2E)-Dodecenoyl-[acp] + NADH + 2 H+  (cytosol)
   Genes: csan:E3227_01635

23. Fatty-Acid Synthase (rxn31325_c), EC 2.3.1.85, 2.3.1.86, 4.2.1.58
   D-3-Hydroxydodecanoyl-[acp] ⇌ H2O + (2E)-Dodecenoyl-[acp]  (cytosol)
   Genes: csan:E3227_01635

24. 2enoyl-acp reductase (c10:0) (rxn31272_c), EC 1.3.1.9, 2.3.1.86
   Decanoyl-ACP + NAD ⇌ (2E)-Decenoyl-[acp] + NADH + 2 H+  (cytosol)
   Genes: csan:E3227_01635

25. Fatty-Acid Synthase (rxn31324_c), EC 2.3.1.85, 2.3.1.86, 4.2.1.58
   (R)-3-Hydroxydecanoyl-[acyl-carrier protein] ⇌ H2O + H+ + (2E)-Decenoyl-[acp]  (cytosol)
   Genes: csan:E3227_01635

26. Fatty-Acid Synthase (rxn31323_c), EC 2.3.1.85, 2.3.1.86, 4.2.1.58
   (R)-3-Hydroxyoctanoyl-[acyl-carrier protein] ⇌ (2E)-Octenoyl-[acp] + H2O  (cytosol)
   Genes: csan:E3227_01635

27. Trans Oct-2-Enoyl-[Acp] Reductase (rxn25746_c), EC 1.3.1.9, 2.3.1.86
   Octanoyl-ACP + NAD ⇌ NADH + H+ + (2E)-Octenoyl-[acp]  (cytosol)
   Genes: csan:E3227_01635

28. Fatty-Acid Synthase (rxn31326_c), EC 2.3.1.85, 2.3.1.86, 4.2.1.59
   HMA ⇌ (2E)-Tetradecenoyl-[acp] + H2O  (cytosol)
   Genes: csan:E3227_01635

29. C-acyltransferase(decarboxylating, oxoacyl- and enoyl-reducing) (rxn31275_c), EC 1.3.1.9, 2.3.1.86
   NAD + Myristoyl-ACP ⇌ NADH + 2 H+ + (2E)-Tetradecenoyl-[acp]  (cytosol)
   Genes: csan:E3227_01635

30. 2enoyl-acp reductase (c16:0) (rxn31277_c), EC 1.3.1.9, 2.3.1.86
   NAD + hexadecanoyl-acp ⇌ (2E)-Hexadecenoyl-[acp] + NADH + H+  (cytosol)
   Genes: csan:E3227_01635

31. Fatty-Acid Synthase (rxn31327_c), EC 2.3.1.85, 2.3.1.86, 4.2.1.61
   2 H+ + R-3-hydroxypalmitoyl-acyl-carrierprotein- ⇌ H2O + (2E)-Hexadecenoyl-[acp]  (cytosol)
   Genes: csan:E3227_01635

32. Trans Hex-2-Enoyl-[Acp]-Reductase (rxn25745_c), EC 1.3.1.9, 2.3.1.86
   Hexanoyl-ACP + NAD ⇌ (2E)-Hexenoyl-[acp] + NADH + H+  (cytosol)
   Genes: csan:E3227_01635

33. Fatty-Acid Synthase (rxn31322_c), EC 2.3.1.85, 2.3.1.86, 4.2.1.58
   D-3-Hydroxyhexanoyl-[acp] ⇌ H2O + (2E)-Hexenoyl-[acp]  (cytosol)
   Genes: csan:E3227_01635

34. 2enoyl-acp reductase (c4:0) (rxn31253_c), EC 1.3.1.9, 2.3.1.86
   Butyryl-ACP + NAD ⇌ But-2-enoyl-[acyl-carrier protein] + NADH + 2 H+  (cytosol)
   Genes: csan:E3227_01635

35. Crotonoyl-[Acyl-Carrier-Protein] Hydratase (rxn31321_c), EC 4.2.1.58
   (R)-3-Hydroxybutanoyl-[acyl-carrier protein] ⇌ H2O + But-2-enoyl-[acyl-carrier protein]  (cytosol)
   Genes: csan:E3227_01635

36. ACCOACr (rxn38011_c), EC 6.4.1.2
   ATP + Acetyl-CoA + H2CO3 → ADP + Phosphate + H+ + Malonyl-CoA  (cytosol)
   Genes: cur:cu1579 or cur:cu0446

Genes: cur:cu1339, ssg:Selsp_0274, pcay:FRD00_02415, hmo:HM1_0197, chy:CHY_0437, dgi:Desgi_4017, cur:cu0212, saf:SULAZ_0882, afg:AFULGI_00011250, cua:CU7111_1823, lpil:LIP_0167, csan:E3227_01635, sma:SAVERM_7259, cur:cu1136, cur:cu1579, cur:cu0446